One subsystem of filtered-Reactions.tbl (DriesClose/Validation-PaRMMoSaHN), a genome-scale metabolic model of an organism or community that the file does not name: 15 reactions and 7 genes.

1. D-Glucosamine 1-phosphate 1,6-phosphomutase, EC 5.4.2.10
   D-Glucosamine1-phosphate <-> D-Glucosamine phosphate  (cytosol)
   Genes: MAHDIM_02760

2. N-Acetyl-D-galactosamine 6-phosphate amidohydrolase, EC 3.5.1.25, 3.5.1.80
   H2O + N-Acetyl-D-galactosamine 6-phosphate <-> Acetate + D-Galactosamine 6-phosphate  (cytosol)
   Genes: MAHDIM_07595

3. Acetyl-CoA:D-glucosamine-1-phosphate N-acetyltransferase, EC 2.3.1.157
   Acetyl-CoA + D-Glucosamine1-phosphate -> H+ + CoA + N-Acetyl-D-glucosamine1-phosphate  (cytosol)
   Genes: MAHDIM_10935

4. UTP:N-acetyl-alpha-D-glucosamine-1-phosphate uridylyltransferase, EC 2.7.7.23
   UTP + N-Acetyl-D-glucosamine1-phosphate <-> PPi + UDP-N-acetylglucosamine  (cytosol)
   Genes: MAHDIM_10935

5. Phosphoenolpyruvate:UDP-N-acetyl-D-glucosamine 1-carboxyvinyl-transferase, EC 2.5.1.7
   Phosphoenolpyruvate + UDP-N-acetylglucosamine -> Phosphate + UDP-N-acetylglucosamine enolpyruvate  (cytosol)
   Genes: MAHDIM_02205 or MAHDIM_03020

6. UDP-N-acetylmuramate:NADP+ oxidoreductase, EC 1.3.1.98, 1.1.1.158
   H+ + NADH + UDP-N-acetylglucosamine enolpyruvate -> NAD + UDP-MurNAc  (cytosol)
   Genes: MAHDIM_06615

7. UDP-N-acetylmuramate:NADP+ oxidoreductase, EC 1.3.1.98, 1.1.1.158
   H+ + NADPH + UDP-N-acetylglucosamine enolpyruvate -> NADP + UDP-MurNAc  (cytosol)
   Genes: MAHDIM_06615

8. N-acetylmuramate 6-phosphate hydro-lyase (N-acetyl-D-glucosamine 6-phosphate forming), EC 4.2.1.126
   H2O + MurNAc 6-phosphate -> H+ + N-Acetyl-D-glucosamine 6-phosphate + D-Lactate  (cytosol)
   Genes: MAHDIM_06450

9. N-Acetyl-D-glucosamine-6-phosphate amidohydrolase, EC 3.5.1.25, 3.5.1.80
   H2O + N-Acetyl-D-glucosamine 6-phosphate -> Acetate + D-Glucosamine phosphate  (cytosol)
   Genes: MAHDIM_07595

10. murein L,D-carboxypeptidase (murein5px4p) (periplasm), EC 3.4.17.13
   H2O + two disacharide linked murein units, pentapeptide crosslinked tetrapeptide (A2pm->D-ala) (middle of chain) <-> Ala-Ala + two disacharide linked murein units, tripeptide crosslinked tetrapeptide (A2pm->D-ala) (middle of chain)  (cytosol)

11. murein L,D-carboxypeptidase (murein5p5p) (periplasm), EC 3.4.17.13
   H2O + two linked disacharide pentapeptide murein units (uncrosslinked, middle of chain) <-> Ala-Ala + two linked disacharide pentapeptide and tripeptide murein units (uncrosslinked, middle of chain)  (cytosol)

12. murein L,D-carboxypeptidase (murein4p4p) (periplasm), EC 3.4.17.13
   H2O + two linked disacharide tetrapeptide murein units (uncrosslinked, middle of chain) <-> D-Alanine + two linked disacharide tetrapeptide and tripeptide murein units (uncrosslinked, middle of chain)  (cytosol)

13. murein L,D-carboxypeptidase (murein4p3p) (periplasm), EC 3.4.17.13
   H2O + two linked disacharide tetrapeptide and tripeptide murein units (uncrosslinked, middle of chain) <-> D-Alanine + two linked disacharide tripeptide murein units (uncrosslinked, middle of chain)  (cytosol)

14. murein L,D-carboxypeptidase (murein5px3p) (periplasm), EC 3.4.17.13
   H2O + two disacharide linked murein units, pentapeptide corsslinked tripeptide (A2pm->A2pm) (middle of chain) -> Ala-Ala + two disacharide linked murein units, tripeptide crosslinked tripeptide (A2pm->A2pm) (middle of chain)  (cytosol)

15. N-acetylmuramate 6-phosphate hydro-lyase (N-acetyl-D-glucosamine 6-phosphate forming), EC 4.2.1.126
   H2O + 2-acetamido-3-O-[(1R)-1-carboxylatoethyl]-2-deoxy-6-O-phosphonato-beta-D-glucopyranose -> N-Acetyl-D-glucosamine 6-phosphate + D-Lactate  (cytosol)
   Genes: MAHDIM_06450

Subsystem: peptidoglycan recycling I